# Cardiolipin Biosynthesis CL(a-13:0/i-21:0/i-24:0/a-25:0)[rac] (SMP0529373)

Organism: Mus musculus
Category: Metabolite Pathway / Metabolic

## Summary
Cardiolipin (CL) is an important component of the inner mitochondrial membrane where it constitutes about 20% of the total lipid composition. It is essential for the optimal function of numerous enzymes that are involved in mitochondrial energy metabolism (Wikipedia). Cardiolipin biosynthesis occurs mainly in the mitochondria, but there also exists an alternative synthesis route for CDP-diacylglycerol that takes place in the endoplasmic reticulum. This second route may supplement this pathway. All membrane-localized enzymes are coloured dark green in the image. First, dihydroxyacetone phosphate (or glycerone phosphate) from glycolysis is used by the cytosolic enzyme glycerol-3-phosphate dehydrogenase [NAD(+)] to synthesize sn-glycerol 3-phosphate. Second, the mitochondrial outer membrane enzyme glycerol-3-phosphate acyltransferase esterifies an acyl-group to the sn-1 position of sn-glycerol 3-phosphate to form 1-acyl-sn-glycerol 3-phosphate (lysophosphatidic acid or LPA). Third, the enzyme 1-acyl-sn-glycerol-3-phosphate acyltransferase converts LPA into phosphatidic acid (PA or 1,2-diacyl-sn-glycerol 3-phosphate) by esterifying an acyl-group to the sn-2 position of the glycerol backbone. PA is then transferred to the inner mitochondrial membrane to continue cardiolipin synthesis. Fourth, magnesium-dependent phosphatidate cytidylyltransferase catalyzes the conversion of PA into CDP-diacylglycerol. Fifth, CDP-diacylglycerol--glycerol-3-phosphate 3-phosphatidyltransferase synthesizes phosphatidylglycerophosphate (PGP). Sixth, phosphatidylglycerophosphatase and protein-tyrosine phosphatase dephosphorylates PGP to form phosphatidylglycerol (PG). Last, cardiolipin synthase catalyzes the synthesis of cardiolipin by transferring a phosphatidyl group from a second CDP-diacylglycerol to PG. It requires a divalent metal cation cofactor.

## Reactions among these elements
1. Dihydroxyacetone phosphate + NADH => Glycerol 3-phosphate + NAD; enzyme: Glycerol-3-phosphate dehydrogenase [NAD(+)], cytoplasmic (Gpd1)
2. Anteisotridecanoyl-CoA + Glycerol 3-phosphate => Coenzyme A + LysoPA(a-13:0/0:0); enzyme: Glycerol-3-phosphate acyltransferase
3. LysoPA(a-13:0/0:0) + Isoheneicosanoyl-CoA => PA(a-13:0/i-21:0) + Coenzyme A; enzyme: 1-Acyl-sn-glycerol-3-phosphate acyltransferase epsilon
4. Cytidine triphosphate + PA(a-13:0/i-21:0) => Pyrophosphate + CDP-DG(a-13:0/i-21:0); enzyme: Phosphatidate cytidylyltransferase 2
5. CDP-DG(a-13:0/i-21:0) + Glycerol 3-phosphate => PGP(a-13:0/i-21:0) + Cytidine monophosphate; enzyme: CDP-diacylglycerol--glycerol-3-phosphate 3-phosphatidyltransferase, mitochondrial

## Proteins
Glycerol-3-phosphate dehydrogenase [NAD(+)], cytoplasmic (Gpd1, P13707); Glycerol-3-phosphate dehydrogenase [NAD(+)], cytoplasmic (Gpd1, Q5DTS5); 1-Acyl-sn-glycerol-3-phosphate acyltransferase epsilon (Agpat5, Q9D1E8); 1-acyl-sn-glycerol-3-phosphate acyltransferase epsilon (Agpat5, Q8CGN6); Phosphatidate cytidylyltransferase 2 (Cds2, Q99L43); Phosphatidate cytidylyltransferase 2 (Cds2, Q6NSU1); CDP-diacylglycerol--glycerol-3-phosphate 3-phosphatidyltransferase, mitochondrial (Pgs1, Q8BHF7); CDP-diacylglycerol--glycerol-3-phosphate 3-phosphatidyltransferase, mitochondrial (Pgs1, Q8R4R7); Phosphatidylglycerophosphatase and protein-tyrosine phosphatase 1 (Ptpmt1, Q66GT5); Phosphatidylglycerophosphatase and protein-tyrosine phosphatase 1 (Ptpmt1, Q9D622); Glycerol-3-phosphate acyltransferase; Cardiolipin synthase

## Genes in the diagram
Gpam, Crls1

## Metabolites
Anteisotridecanoyl-CoA; CDP-DG(a-13:0/i-21:0); CDP-DG(i-24:0/a-25:0); Coenzyme A; Cytidine monophosphate; Cytidine triphosphate; Dihydroxyacetone phosphate; Glycerol 3-phosphate; Hydrogen Ion; Isoheneicosanoyl-CoA; LysoPA(a-13:0/0:0); NAD; NADH; PA(a-13:0/i-21:0); PG(16:0/16:0); PGP(a-13:0/i-21:0); Phosphate; Pyrophosphate; Water

## References
PMID 3027100, PMID 3755721, PMID 3015943, PMID 1721057, PMID 16682971, PMID 16141072